One subsystem of SRR9219891.asm1 (Gibbons-Lab/2021_microbiome_course_data), a genome-scale metabolic model of an organism or community that the file does not name: 6 reactions and 1 gene.
The model file names no subsystems; reactions are grouped by the subsystem or pathway that their identifiers have in BiGG, VMH, KEGG or MetaCyc, so a group may be only a fragment of its pathway.

1. Nicotinic acid 6 Hydroxylase
   Nicotinate + 0.5 O2 -> 6-Hydroxynicotinate  (cytosol)
   Genes: k141_61_52

2. 6 hydroxynicotinic acid monooxygenase, EC 1.14.13.114
   6-Hydroxynicotinate + 2 H+ + NADH + O2 -> CO2 + 2,5-Dihydroxypyridine + H2O + NAD+  (cytosol)

3. 2 5 dihydroxypyridine dioxygenase, EC 1.13.11.9
   2,5-Dihydroxypyridine + O2 -> H+ + N-Formyl maleamic acid  (cytosol)

4. N Formyl maleate deformylase, EC 3.5.1.106
   H2O + N-Formyl maleamic acid -> Formate + H+ + Maleamate  (cytosol)

5. Pyrazinamidase, EC 3.5.1.107
   H2O + Maleamate -> Maleate + Ammonium  (cytosol)

6. Maleate cis trans isomerase, EC 5.2.1.1
   Maleate <-> Fumarate  (cytosol)

Subsystem: Aromatic Compounds Degradation, Nicotinic acid pathway